# RNA polymerase - Campylobacter coli OR12
KEGG pathway ccoo03020
Organism: Campylobacter coli OR12 (Prokaryotes > Bacteria > Campylobacterota > Campylobacter)
Projected from a reference pathway through KEGG orthologs, so not all of it need apply to this organism.
Class: Genetic Information Processing > Transcription

[Genes]
- rpoA (ATE51_00356): DNA-directed RNA polymerase subunit alpha [K03040; EC 2.7.7.6]
- rpoBC_2 (ATE51_03248): Bifunctional DNA-directed RNA polymerase subunit beta-beta' [K03043; EC 2.7.7.6]
- rpoBC_1 (ATE51_03246): Bifunctional DNA-directed RNA polymerase subunit beta-beta' [K03046; EC 2.7.7.6]
- ATE51_02416: DNA-directed RNA polymerase subunit omega [K03060; EC 2.7.7.6]
